The Consensus Genome-Scale Metabolic Model of Yeast (vttresearch/Comp2GPR): Transport [c, erm]
Organism: Saccharomyces cerevisiae S288C
72 reactions and 4 genes.

1. laurate transport, cytoplasm-ER membrane (r_3508)
   laurate [cytoplasm] <=> laurate [endoplasmic reticulum membrane]
   MetaNetX MNXR135773

2. myristate transport, cytoplasm-ER membrane (r_3509)
   myristate [cytoplasm] <=> myristate [endoplasmic reticulum membrane]
   MetaNetX MNXR128297

3. palmitate transport, cytoplasm-ER membrane (r_3510)
   palmitate [cytoplasm] <=> palmitate [endoplasmic reticulum membrane]
   MetaNetX MNXR99101

4. palmitoleate transport, cytoplasm-ER membrane (r_3511)
   palmitoleate [cytoplasm] <=> palmitoleate [endoplasmic reticulum membrane]

5. stearate transport, cytoplasm-ER membrane (r_3512)
   stearate [cytoplasm] <=> stearate [endoplasmic reticulum membrane]
   MetaNetX MNXR99109

6. oleate transport, cytoplasm-ER membrane (r_3513)
   oleate [cytoplasm] <=> oleate [endoplasmic reticulum membrane]
   MetaNetX MNXR99110

7. malonyl-CoA transport, cytoplasm-ER membrane (r_3514)
   malonyl-CoA [cytoplasm] <=> malonyl-CoA [endoplasmic reticulum membrane]

8. lauroyl-CoA transport, cytoplasm-ER membrane (r_3515)
   lauroyl-CoA [cytoplasm] <=> lauroyl-CoA [endoplasmic reticulum membrane]

9. myristoyl-CoA transport, cytoplasm-ER membrane (r_3516)
   myristoyl-CoA [cytoplasm] <=> myristoyl-CoA [endoplasmic reticulum membrane]

10. palmitoyl-CoA transport, cytoplasm-ER membrane (r_3517)
   palmitoyl-CoA [cytoplasm] <=> palmitoyl-CoA [endoplasmic reticulum membrane]
   MetaNetX MNXR103046

11. palmitoleoyl-CoA transport, cytoplasm-ER membrane (r_3518)
   palmitoleoyl-CoA(4-) [cytoplasm] <=> palmitoleoyl-CoA(4-) [endoplasmic reticulum membrane]

12. stearoyl-CoA transport, cytoplasm-ER membrane (r_3519)
   stearoyl-CoA [cytoplasm] <=> stearoyl-CoA [endoplasmic reticulum membrane]
   MetaNetX MNXR104598

13. oleoyl-CoA transport, cytoplasm-ER membrane (r_3520)
   oleoyl-CoA [cytoplasm] <=> oleoyl-CoA [endoplasmic reticulum membrane]
   MetaNetX MNXR128426

14. icosanoyl-CoA transport, cytoplasm-ER membrane (r_3521)
   icosanoyl-CoA [cytoplasm] <=> icosanoyl-CoA [endoplasmic reticulum membrane]

15. docosanoyl-CoA transport, cytoplasm-ER membrane (r_3522)
   docosanoyl-CoA [cytoplasm] <=> docosanoyl-CoA [endoplasmic reticulum membrane]

16. tetracosanoyl-CoA transport, cytoplasm-ER membrane (r_3523)
   tetracosanoyl-CoA [cytoplasm] <=> tetracosanoyl-CoA [endoplasmic reticulum membrane]
   MetaNetX MNXR137463

17. hexacosanoyl-CoA transport, cytoplasm-ER membrane (r_3524)
   hexacosanoyl-CoA [cytoplasm] <=> hexacosanoyl-CoA [endoplasmic reticulum membrane]
   MetaNetX MNXR124347

18. H+ transport, cytoplasm-ER membrane (r_3525)
   H+ [cytoplasm] <=> H+ [endoplasmic reticulum membrane]
   MetaNetX MNXR100765

19. H2O transport, cytoplasm-ER membrane (r_3526)
   H2O [cytoplasm] <=> H2O [endoplasmic reticulum membrane]
   Genes: AQY2 [YLL052C] or AQY1 [YPR192W]
   MetaNetX MNXR98641

20. CO2 transport, cytoplasm-ER membrane (r_3527)
   CO2 [cytoplasm] <=> CO2 [endoplasmic reticulum membrane]
   MetaNetX MNXR96810

21. coenzyme A transport, cytoplasm-ER membrane (r_3528)
   CoA [cytoplasm] <=> CoA [endoplasmic reticulum membrane]
   MetaNetX MNXR96815

22. NADPH transport, cytoplasm-ER membrane (r_3529)
   NADPH [cytoplasm] <=> NADPH [endoplasmic reticulum membrane]
   MetaNetX MNXR101894

23. NADP(+) transport, cytoplasm-ER membrane (r_3530)
   NADP(+) [cytoplasm] <=> NADP(+) [endoplasmic reticulum membrane]
   MetaNetX MNXR101896

24. O2 transport, cytoplasm-ER membrane (r_3531)
   oxygen [cytoplasm] <=> oxygen [endoplasmic reticulum membrane]
   MetaNetX MNXR102090

25. NADH transport, cytoplasm-ER membrane (r_3532)
   NADH [cytoplasm] <=> NADH [endoplasmic reticulum membrane]
   MetaNetX MNXR101881

26. NAD transport, cytoplasm-ER membrane (r_3533)
   NAD [cytoplasm] <=> NAD [endoplasmic reticulum membrane]
   MetaNetX MNXR101900

27. glycerol 3-phosphate transport, cytoplasm-ER membrane (r_3534)
   glycerol 3-phosphate [cytoplasm] <=> glycerol 3-phosphate [endoplasmic reticulum membrane]
   MetaNetX MNXR100308

28. dihydroxyacetone phosphate transport, cytoplasm-ER membrane (r_3535)
   dihydroxyacetone phosphate [cytoplasm] <=> dihydroxyacetone phosphate [endoplasmic reticulum membrane]
   MetaNetX MNXR97366

29. diphosphate transport, cytoplasm-ER membrane (r_3536)
   diphosphate [cytoplasm] <=> diphosphate [endoplasmic reticulum membrane]
   MetaNetX MNXR103112

30. phosphate transport, cytoplasm-ER membrane (r_3537)
   phosphate [cytoplasm] <=> phosphate [endoplasmic reticulum membrane]
   MetaNetX MNXR102871

31. CTP transport, cytoplasm-ER membrane (r_3538)
   CTP [cytoplasm] <=> CTP [endoplasmic reticulum membrane]
   MetaNetX MNXR96946

32. CDP transport, cytoplasm-ER membrane (r_3539)
   CDP [cytoplasm] <=> CDP [endoplasmic reticulum membrane]
   MetaNetX MNXR96562

33. CMP transport, cytoplasm-ER membrane (r_3540)
   CMP [cytoplasm] <=> CMP [endoplasmic reticulum membrane]
   MetaNetX MNXR96806

34. CDP-ethanolamine transport, cytoplasm-ER membrane (r_3541)
   CDP-ethanolamine [cytoplasm] <=> CDP-ethanolamine [endoplasmic reticulum membrane]

35. CDP-choline transport, cytoplasm-ER membrane (r_3542)
   CDP-choline [cytoplasm] <=> CDP-choline [endoplasmic reticulum membrane]
   MetaNetX MNXR105436

36. ATP transport, cytoplasm-ER membrane (r_3543)
   ATP [cytoplasm] <=> ATP [endoplasmic reticulum membrane]
   MetaNetX MNXR96140

37. AMP transport, cytoplasm-ER membrane (r_3544)
   AMP [cytoplasm] <=> AMP [endoplasmic reticulum membrane]
   MetaNetX MNXR95830

38. L-serine transport, cytoplasm-ER membrane (r_3545)
   L-serine [cytoplasm] <=> L-serine [endoplasmic reticulum membrane]
   Genes: GAP1 [YKR039W]
   MetaNetX MNXR104354

39. myo-inositol transport, cytoplasm-ER membrane (r_3546)
   myo-inositol [cytoplasm] <=> myo-inositol [endoplasmic reticulum membrane]
   MetaNetX MNXR100848

40. S-adenosyl-L-methionine transport, cytoplasm-ER membrane (r_3547)
   S-adenosyl-L-methionine [cytoplasm] <=> S-adenosyl-L-methionine [endoplasmic reticulum membrane]
   MetaNetX MNXR95809

41. S-adenosyl-L-homocysteine transport, cytoplasm-ER membrane (r_3548)
   S-adenosyl-L-homocysteine [cytoplasm] <=> S-adenosyl-L-homocysteine [endoplasmic reticulum membrane]
   MetaNetX MNXR95626

42. episterol transport, cytoplasm-ER membrane (r_3549)
   episterol [cytoplasm] <=> episterol [endoplasmic reticulum membrane]
   MetaNetX MNXR97944

43. fecosterol transport, cytoplasm-ER membrane (r_3550)
   fecosterol [cytoplasm] <=> fecosterol [endoplasmic reticulum membrane]
   MetaNetX MNXR99529

44. lanosterol transport, cytoplasm-ER membrane (r_3551)
   lanosterol [cytoplasm] <=> lanosterol [endoplasmic reticulum membrane]
   MetaNetX MNXR101014

45. ergosterol transport, cytoplasm-ER membrane (r_3552)
   ergosterol [cytoplasm] <=> ergosterol [endoplasmic reticulum membrane]
   MetaNetX MNXR97950

46. zymosterol transport, cytoplasm-ER membrane (r_3553)
   zymosterol [cytoplasm] <=> zymosterol [endoplasmic reticulum membrane]
   MetaNetX MNXR105285

47. diglyceride (1-16:0, 2-16:1) transport, cytoplasm-ER membrane (r_3554)
   diglyceride (1-16:0, 2-16:1) [cytoplasm] <=> diglyceride (1-16:0, 2-16:1) [endoplasmic reticulum membrane]

48. diglyceride (1-16:1, 2-16:1) transport, cytoplasm-ER membrane (r_3555)
   diglyceride (1-16:1, 2-16:1) [cytoplasm] <=> diglyceride (1-16:1, 2-16:1) [endoplasmic reticulum membrane]

49. diglyceride (1-18:0, 2-16:1) transport, cytoplasm-ER membrane (r_3556)
   diglyceride (1-18:0, 2-16:1) [cytoplasm] <=> diglyceride (1-18:0, 2-16:1) [endoplasmic reticulum membrane]

50. diglyceride (1-18:1, 2-16:1) transport, cytoplasm-ER membrane (r_3557)
   diglyceride (1-18:1, 2-16:1) [cytoplasm] <=> diglyceride (1-18:1, 2-16:1) [endoplasmic reticulum membrane]

51. diglyceride (1-16:0, 2-18:1) transport, cytoplasm-ER membrane (r_3558)
   diglyceride (1-16:0, 2-18:1) [cytoplasm] <=> diglyceride (1-16:0, 2-18:1) [endoplasmic reticulum membrane]

52. diglyceride (1-16:1, 2-18:1) transport, cytoplasm-ER membrane (r_3559)
   diglyceride (1-16:1, 2-18:1) [cytoplasm] <=> diglyceride (1-16:1, 2-18:1) [endoplasmic reticulum membrane]

53. diglyceride (1-18:0, 2-18:1) transport, cytoplasm-ER membrane (r_3560)
   diglyceride (1-18:0, 2-18:1) [cytoplasm] <=> diglyceride (1-18:0, 2-18:1) [endoplasmic reticulum membrane]

54. diglyceride (1-18:1, 2-18:1) transport, cytoplasm-ER membrane (r_3561)
   diglyceride (1-18:1, 2-18:1) [cytoplasm] <=> diglyceride (1-18:1, 2-18:1) [endoplasmic reticulum membrane]

55. 1-phosphatidyl-1D-myo-inositol (1-16:0, 2-16:1) transport, cytoplasm-ER membrane (r_3562)
   1-phosphatidyl-1D-myo-inositol (1-16:0, 2-16:1) [cytoplasm] <=> 1-phosphatidyl-1D-myo-inositol (1-16:0, 2-16:1) [endoplasmic reticulum membrane]

56. 1-phosphatidyl-1D-myo-inositol (1-16:1, 2-16:1) transport, cytoplasm-ER membrane (r_3563)
   1-phosphatidyl-1D-myo-inositol (1-16:1, 2-16:1) [cytoplasm] <=> 1-phosphatidyl-1D-myo-inositol (1-16:1, 2-16:1) [endoplasmic reticulum membrane]

57. 1-phosphatidyl-1D-myo-inositol (1-18:0, 2-16:1) transport, cytoplasm-ER membrane (r_3564)
   1-phosphatidyl-1D-myo-inositol (1-18:0, 2-16:1) [cytoplasm] <=> 1-phosphatidyl-1D-myo-inositol (1-18:0, 2-16:1) [endoplasmic reticulum membrane]

58. 1-phosphatidyl-1D-myo-inositol (1-18:1, 2-16:1) transport, cytoplasm-ER membrane (r_3565)
   1-phosphatidyl-1D-myo-inositol (1-18:1, 2-16:1) [cytoplasm] <=> 1-phosphatidyl-1D-myo-inositol (1-18:1, 2-16:1) [endoplasmic reticulum membrane]

59. 1-phosphatidyl-1D-myo-inositol (1-16:0, 2-18:1) transport, cytoplasm-ER membrane (r_3566)
   1-phosphatidyl-1D-myo-inositol (1-16:0, 2-18:1) [cytoplasm] <=> 1-phosphatidyl-1D-myo-inositol (1-16:0, 2-18:1) [endoplasmic reticulum membrane]

60. 1-phosphatidyl-1D-myo-inositol (1-16:1, 2-18:1) transport, cytoplasm-ER membrane (r_3567)
   1-phosphatidyl-1D-myo-inositol (1-16:1, 2-18:1) [cytoplasm] <=> 1-phosphatidyl-1D-myo-inositol (1-16:1, 2-18:1) [endoplasmic reticulum membrane]

61. 1-phosphatidyl-1D-myo-inositol (1-18:0, 2-18:1) transport, cytoplasm-ER membrane (r_3568)
   1-phosphatidyl-1D-myo-inositol (1-18:0, 2-18:1) [cytoplasm] <=> 1-phosphatidyl-1D-myo-inositol (1-18:0, 2-18:1) [endoplasmic reticulum membrane]

62. 1-phosphatidyl-1D-myo-inositol (1-18:1, 2-18:1) transport, cytoplasm-ER membrane (r_3569)
   1-phosphatidyl-1D-myo-inositol (1-18:1, 2-18:1) [cytoplasm] <=> 1-phosphatidyl-1D-myo-inositol (1-18:1, 2-18:1) [endoplasmic reticulum membrane]

63. sn-glycero-3-phosphocholine transport, ER membrane-cytoplasm (r_3570)
   sn-glycero-3-phosphocholine [endoplasmic reticulum membrane] <=> sn-glycero-3-phosphocholine [cytoplasm]
   MetaNetX MNXR99874

64. ergosterol ester transport, ER membrane-cytoplasm (r_3973)
   ergosterol ester backbone [endoplasmic reticulum membrane] <=> ergosterol ester backbone [cytoplasm]
   Note: pseudo-reaction part of the SLIMEr formalism (PR #112); units in mg/gDWh

65. phosphatidyl-L-serine transport, ER membrane-cytoplasm (r_3987)
   phosphatidyl-L-serine backbone [endoplasmic reticulum membrane] <=> phosphatidyl-L-serine backbone [cytoplasm]
   MetaNetX MNXR103315
   Note: pseudo-reaction part of the SLIMEr formalism (PR #112); units in mg/gDWh

66. phosphatidylcholine transport, ER membrane-cytoplasm (r_3996)
   phosphatidylcholine backbone [endoplasmic reticulum membrane] <=> phosphatidylcholine backbone [cytoplasm]
   MetaNetX MNXR102406
   Note: pseudo-reaction part of the SLIMEr formalism (PR #112); units in mg/gDWh

67. phosphatidylethanolamine transport, ER membrane-cytoplasm (r_4005)
   phosphatidylethanolamine backbone [endoplasmic reticulum membrane] <=> phosphatidylethanolamine backbone [cytoplasm]
   MetaNetX MNXR102505
   Note: pseudo-reaction part of the SLIMEr formalism (PR #112); units in mg/gDWh

68. triglyceride transport, ER membrane-cytoplasm (r_4038)
   triglyceride backbone [endoplasmic reticulum membrane] <=> triglyceride backbone [cytoplasm]
   MetaNetX MNXR104713
   Note: pseudo-reaction part of the SLIMEr formalism (PR #112); units in mg/gDWh

69. phosphatidate transport (r_4057)
   phosphatidate backbone [endoplasmic reticulum membrane] => phosphatidate backbone [cytoplasm]
   Note: pseudo-reaction part of the SLIMEr formalism (PR #112); units in mg/gDWh

70. diglyceride transport (r_4058)
   diglyceride backbone [endoplasmic reticulum membrane] => diglyceride backbone [cytoplasm]
   Note: pseudo-reaction part of the SLIMEr formalism (PR #112); units in mg/gDWh

71. sn-2-acyl-1-lysophosphatidylinositol transport (r_4059)
   sn-2-acyl-1-lysophosphatidylinositol backbone [endoplasmic reticulum membrane] => sn-2-acyl-1-lysophosphatidylinositol backbone [cytoplasm]
   Note: pseudo-reaction part of the SLIMEr formalism (PR #112); units in mg/gDWh

72. ATP transport (r_4624), EC 2.7.4.6
   ATP [cytoplasm] + ADP [endoplasmic reticulum membrane] <=> ADP [cytoplasm] + ATP [endoplasmic reticulum membrane]
   Genes: YNK1 [YKL067W]
   MetaNetX MNXR96123
   Note: added after Gapfilling (PR #185); rhea:34999; unknown transporter